Glycine, serine, alanine, and threonine metabolism in Escherichia coli AA86
Subsystem of AGORA2 Escherichia coli AA86, a genome-scale metabolic model of Escherichia coli AA86, version 2.01. It holds 23 reactions and 46 genes.

1. aspartate kinase, irreversible
   L-aspartate + ATP → 4-Phospho-L-aspartate + ADP  (cytosol)
   Genes: 1004153.3.124.peg or 1004153.3.4276.peg or 1004153.3.4362.peg

2. aspartate-semialdehyde dehydrogenase, EC 1.2.1.11
   L-Aspartate 4-semialdehyde + NADP+ + phosphate ⇌ 4-Phospho-L-aspartate + H+ + NADPH  (cytosol)
   Genes: 1004153.3.2512_2.peg or 1004153.3.3662_2.peg
   MetaNetX MNXR832

3. Choline sulfate sulfohydrolase, EC 3.1.6.6
   Choline sulfate + H2O → Choline + H+ + sulfate  (cytosol)
   Genes: ECAA86_RS03740
   MetaNetX MNXR1156

4. choline dehydrogenase, EC 1.1.1.-, 1.1.1.1
   Choline + NAD+ → betaine aldehyde + H+ + NADH  (cytosol)
   Genes: (ECAA86_RS19745 or WP_001159129.1) or (ECAA86_RS18260 or ECAA86_RS15160 or ECAA86_RS19680 or WP_001385631.1 or WP_001058802.1 or WP_000234742.1 or WP_001288714.1 or ECAA86_RS14425 or ECAA86_RS04400 or ECAA86_RS00745 or WP_000737374.1)
   Rhea 33054; KEGG R08557; MetaNetX MNXR96697

5. betaine-aldehyde dehydrogenase, EC 1.2.1.8
   betaine aldehyde + H2O + NAD+ → glycine betaine + 2 H+ + NADH  (cytosol)
   Genes: ECAA86_RS19740
   Rhea 15308; KEGG R02565; MetaNetX MNXR96237

6. betaine-aldehyde dehydrogenase, EC 1.2.1.8
   betaine aldehyde + H2O + NADP+ → glycine betaine + 2 H+ + NADPH  (cytosol)
   Genes: ECAA86_RS19740
   Rhea 30070; KEGG R02566; MetaNetX MNXR96238

7. homoserine dehydrogenase (NADH), EC 1.1.1.3
   L-homoserine + NAD+ ⇌ L-Aspartate 4-semialdehyde + H+ + NADH  (cytosol)
   Genes: 1004153.3.124_1.peg or 1004153.3.4276_1.peg
   MetaNetX MNXR3044

8. homoserine dehydrogenase (NADPH), EC 1.1.1.3
   L-homoserine + NADP+ ⇌ L-Aspartate 4-semialdehyde + H+ + NADPH  (cytosol)
   Genes: 1004153.3.124.peg or 1004153.3.4276.peg
   MetaNetX MNXR3045

9. homoserine kinase, EC 2.7.1.39
   ATP + L-homoserine → ADP + H+ + O-phosphonato-L-homoserine(2-)  (cytosol)
   Genes: 1004153.3.125_6.peg
   Rhea 13988; KEGG R01771; MetaNetX MNXR100737

10. Threonine Synthase, EC 4.2.3.1
   H2O + O-phosphonato-L-homoserine(2-) → phosphate + L-threonine  (cytosol)
   Genes: 1004153.3.126.peg
   KEGG R01466; MetaNetX MNXR104846

11. Threonine aldolase
   L-threonine → Acetaldehyde + Glycine  (cytosol)
   Genes: 1004153.3.955.peg

12. glycine-cleavage complex, EC 1.4.4.2
   Glycine + H+ + Lipoylprotein → S-Aminomethyldihydrolipoylprotein + CO2  (cytosol)
   Genes: ECAA86_RS07810 or WP_001266906.1
   MetaNetX MNXR55549

13. glycine cleavage complex, EC 2.1.2.10
   S-Aminomethyldihydrolipoylprotein + 5,6,7,8-Tetrahydrofolate → Dihydrolipolprotein + 5,10-Methylenetetrahydrofolate + Ammonium  (cytosol)
   Genes: (ECAA86_RS07805 and ECAA86_RS07800) or (WP_001028626.1 or ECAA86_RS09735)
   MetaNetX MNXR82977

14. glycine-cleavage complex, EC 1.8.1.4
   Dihydrolipolprotein + NAD+ → H+ + Lipoylprotein + NADH  (cytosol)
   Genes: ECAA86_RS20520 or (ECAA86_RS07810 and ECAA86_RS07805) or (unknown gene and ECAA86_RS07805 and unknown gene)
   MetaNetX MNXR2572

15. Glycine Hydroxymethyltransferase, Reversible, EC 2.1.2.1
   L-serine + 5,6,7,8-Tetrahydrofolate ⇌ Glycine + H2O + 5,10-Methylenetetrahydrofolate  (cytosol)
   Genes: 1004153.3.2708.peg
   Rhea 15484; KEGG R00945; MetaNetX MNXR100142

16. glycine C-acetyltransferase, EC 2.3.1.29
   Acetyl-CoA + Glycine ⇌ L-2-amino-3-oxobutanoic acid + CoA  (cytosol)
   Genes: 1004153.3.3203_5.peg or 1004153.3.3877_4.peg
   MetaNetX MNXR69171

17. L-threonine dehydrogenase, EC 1.1.1.103
   NAD+ + L-threonine → L-2-amino-3-oxobutanoic acid + H+ + NADH  (cytosol)
   Genes: 1004153.3.3876.peg
   MetaNetX MNXR69968

18. L-Threonine Deaminase, EC 4.3.1.19
   L-threonine → 2-Oxobutanoate + Ammonium  (cytosol)
   Genes: 1004153.3.3350_2.peg or 1004153.3.4090_3.peg
   KEGG R00996; MetaNetX MNXR104714

19. O-carbamoyl-L-serine ammonia-lyase (decarboxylating; pyruvate-forming)
   H2O + H+ + O-Carbamoyl-L-serine ⇌ CO2 + 2 Ammonium + Pyruvate  (cytosol)
   Genes: WP_000626404.1

20. 3-Phospho-D-glycerateNAD+ 2-oxidoreductase, EC 1.1.1.95
   3-Phospho-D-glycerate + NAD+ ⇌ 3-phosphonatooxypyruvate(3-) + H+ + NADH  (cytosol)
   Genes: 1004153.3.3016.peg
   MetaNetX MNXR4184

21. Phosphoserine Transaminase, EC 2.6.1.52
   3-phosphonatooxypyruvate(3-) + L-glutamate → 2-Oxoglutarate + O-Phospho-L-serine  (cytosol)
   Genes: 1004153.3.991_2.peg
   Rhea 14332; KEGG R04173; MetaNetX MNXR103225

22. Phosphoserine Phosphatase (L-Serine), EC 3.1.3.3
   H2O + O-Phospho-L-serine → phosphate + L-serine  (cytosol)
   Genes: 1004153.3.107_4.peg
   Rhea 21211; KEGG R00582; MetaNetX MNXR103260

23. d_Serine deaminase, EC 4.3.1.18
   D-serine → Ammonium + Pyruvate  (cytosol)
   Genes: WP_000426441.1 or ECAA86_RS10240 or ECAA86_RS03985 or WP_000426442.1
   MetaNetX MNXR84189